A KEGG organism pathway
Organism: Oxynema acuminatum (Prokaryotes > Bacteria > Cyanobacteriota > Oxynema)
The steps and any description are KEGG's general ones. This genome's genes are matched to them by orthology.

[Reaction sequence 1]
Step 1: CO2 + D-Ribulose 1,5-bisphosphate => 3-Phospho-D-glycerate. D-Ribulose 1,5-bisphosphate + CO2 + H2O <=> 2 3-Phospho-D-glycerate (R00024, EC 4.1.1.39). Catalysed by ribulose-bisphosphate carboxylase large chain: Oscil6304_0955; ribulose-bisphosphate carboxylase small chain: Oscil6304_0953.
Step 2: 3-Phospho-D-glycerate <=> 3-Phospho-D-glyceroyl phosphate. ATP + 3-Phospho-D-glycerate <=> ADP + 3-Phospho-D-glyceroyl phosphate (R01512, EC 2.7.2.3). Catalysed by phosphoglycerate kinase: Oscil6304_2912.
Step 3: 3-Phospho-D-glyceroyl phosphate <=> D-Glyceraldehyde 3-phosphate. D-Glyceraldehyde 3-phosphate + Orthophosphate + NAD+ <=> 3-Phospho-D-glyceroyl phosphate + NADH + H+ (R01061, EC 1.2.1.12, 1.2.1.59). Catalysed by glyceraldehyde 3-phosphate dehydrogenase (phosphorylating): Oscil6304_5334; glyceraldehyde-3-phosphate dehydrogenase (NAD(P)+) (phosphorylating): Oscil6304_0603. Alternatively: D-Glyceraldehyde 3-phosphate + Orthophosphate + NADP+ <=> 3-Phospho-D-glyceroyl phosphate + NADPH + H+ (R01063, EC 1.2.1.59). Catalysed by glyceraldehyde-3-phosphate dehydrogenase (NAD(P)+) (phosphorylating): Oscil6304_0603.
Step 4: D-Glyceraldehyde 3-phosphate <=> Glycerone phosphate (R01015, EC 5.3.1.1). Catalysed by triosephosphate isomerase (TIM): Oscil6304_3056.
Step 5: D-Glyceraldehyde 3-phosphate + Glycerone phosphate <=> D-Fructose 1,6-bisphosphate. D-Fructose 1,6-bisphosphate <=> Glycerone phosphate + D-Glyceraldehyde 3-phosphate (R01068, EC 4.1.2.13). Catalysed by fructose-bisphosphate aldolase, class II: Oscil6304_2691; fructose-bisphosphate aldolase, class I: Oscil6304_1402.
Step 6: D-Fructose 1,6-bisphosphate => D-Fructose 6-phosphate. D-Fructose 1,6-bisphosphate + H2O <=> D-Fructose 6-phosphate + Orthophosphate (R00762, EC 3.1.3.11). Catalysed by fructose-1,6-bisphosphatase I: Oscil6304_1000; fructose-1,6-bisphosphatase II / sedoheptulose-1,7-bisphosphatase: Oscil6304_0578.
Step 7: D-Fructose 6-phosphate + D-Glyceraldehyde 3-phosphate <=> D-Erythrose 4-phosphate + D-Xylulose 5-phosphate (R01067, EC 2.2.1.1). Catalysed by transketolase: Oscil6304_3599.
Step 8: D-Erythrose 4-phosphate + Glycerone phosphate => Sedoheptulose 1,7-bisphosphate. Sedoheptulose 1,7-bisphosphate <=> Glycerone phosphate + D-Erythrose 4-phosphate (R01829, EC 4.1.2.13). Catalysed by fructose-bisphosphate aldolase, class II: Oscil6304_2691; fructose-bisphosphate aldolase, class I: Oscil6304_1402.
Step 9: From the product of step 7: D-Erythrose 4-phosphate + D-Fructose 6-phosphate <=> Sedoheptulose 7-phosphate + D-Glyceraldehyde 3-phosphate. Sedoheptulose 7-phosphate + D-Glyceraldehyde 3-phosphate <=> D-Erythrose 4-phosphate + D-Fructose 6-phosphate (R08575, EC 2.2.1.2). Catalysed by transaldolase: Oscil6304_1001.
Step 10: From the product of step 8: Sedoheptulose 1,7-bisphosphate => Sedoheptulose 7-phosphate. Sedoheptulose 1,7-bisphosphate + H2O <=> Sedoheptulose 7-phosphate + Orthophosphate (R01845, EC 3.1.3.11, 3.1.3.37). Catalysed by fructose-1,6-bisphosphatase II / sedoheptulose-1,7-bisphosphatase: Oscil6304_0578.
Step 11: Sedoheptulose 7-phosphate + D-Glyceraldehyde 3-phosphate <=> D-Ribose 5-phosphate + D-Xylulose 5-phosphate (R01641, EC 2.2.1.1). Catalysed by transketolase: Oscil6304_3599.
Step 12: D-Ribose 5-phosphate <=> D-Ribulose 5-phosphate (R01056, EC 5.3.1.6). Catalysed by ribose 5-phosphate isomerase A: Oscil6304_0914.
Step 13: From the product of step 11: D-Xylulose 5-phosphate <=> D-Ribulose 5-phosphate. D-Ribulose 5-phosphate <=> D-Xylulose 5-phosphate (R01529, EC 5.1.3.1). Catalysed by ribulose-phosphate 3-epimerase: Oscil6304_4247.
Step 14: D-Ribulose 5-phosphate => D-Ribulose 1,5-bisphosphate. ATP + D-Ribulose 5-phosphate <=> ADP + D-Ribulose 1,5-bisphosphate (R01523, EC 2.7.1.19). Catalysed by phosphoribulokinase: Oscil6304_0149.

[Reaction sequence 2]
Step 1: alpha-D-Glucose => alpha-D-Glucose 6-phosphate. ATP + alpha-D-Glucose <=> ADP + alpha-D-Glucose 6-phosphate (R01786, EC 2.7.1.2). Catalysed by glucokinase: Oscil6304_6000; glucokinase: Oscil6304_3832. Alternatively: Polyphosphate + alpha-D-Glucose <=> Polyphosphate + alpha-D-Glucose 6-phosphate (R02189, EC 2.7.1.63). Catalysed by polyphosphate glucokinase: Oscil6304_0034.
Step 2: alpha-D-Glucose 6-phosphate <=> D-Fructose 6-phosphate (R13199, EC 5.3.1.9). Catalysed by glucose-6-phosphate isomerase: Oscil6304_0583.
Step 3: D-Fructose 6-phosphate => D-Fructose 1,6-bisphosphate. ATP + D-Fructose 6-phosphate <=> ADP + D-Fructose 1,6-bisphosphate (R00756, EC 2.7.1.11). Catalysed by 6-phosphofructokinase 1: Oscil6304_5741; ATP-dependent phosphofructokinase / diphosphate-dependent phosphofructokinase: Oscil6304_5495.
Step 4: D-Fructose 1,6-bisphosphate <=> Glycerone phosphate + D-Glyceraldehyde 3-phosphate. Reaction R01068 (Oscil6304_2691, Oscil6304_1402), as in step 5 of reaction sequence 1.
Step 5: Glycerone phosphate <=> D-Glyceraldehyde 3-phosphate. Reaction R01015 (Oscil6304_3056), as in step 4 of reaction sequence 1.
Step 6: D-Glyceraldehyde 3-phosphate <=> 3-Phospho-D-glyceroyl phosphate. Reaction R01061 (Oscil6304_5334, Oscil6304_0603), as in step 3 of reaction sequence 1. Alternatively: Reaction R01063 (Oscil6304_0603), as in step 3 of reaction sequence 1.
Step 7: 3-Phospho-D-glyceroyl phosphate <=> 3-Phospho-D-glycerate. Reaction R01512 (Oscil6304_2912), as in step 2 of reaction sequence 1.
Step 8: 3-Phospho-D-glycerate <=> 2-Phospho-D-glycerate. 2-Phospho-D-glycerate <=> 3-Phospho-D-glycerate (R01518, EC 5.4.2.12). Catalysed by 2,3-bisphosphoglycerate-independent phosphoglycerate mutase: Oscil6304_3002.
Step 9: 2-Phospho-D-glycerate <=> Phosphoenolpyruvate. 2-Phospho-D-glycerate <=> Phosphoenolpyruvate + H2O (R00658, EC 4.2.1.11). Catalysed by enolase 1/2/3: Oscil6304_0802.
Step 10: Phosphoenolpyruvate => Pyruvate. ATP + Pyruvate <=> ADP + Phosphoenolpyruvate (R00200, EC 2.7.1.40). Catalysed by pyruvate kinase: Oscil6304_1525, Oscil6304_1570, Oscil6304_4086.

[Reaction sequence 3]
Step 1: beta-D-Glucose 6-phosphate => D-Glucono-1,5-lactone 6-phosphate. beta-D-Glucose 6-phosphate + NADP+ <=> D-Glucono-1,5-lactone 6-phosphate + NADPH + H+ (R02736, EC 1.1.1.363, 1.1.1.49). Catalysed by glucose-6-phosphate 1-dehydrogenase: Oscil6304_1002. Alternatively: beta-D-Glucose 6-phosphate + NAD+ <=> D-Glucono-1,5-lactone 6-phosphate + NADH + H+ (R10907, EC 1.1.1.363). Catalysed by glucose-6-phosphate 1-dehydrogenase: Oscil6304_1002.
Step 2: D-Glucono-1,5-lactone 6-phosphate => 6-Phospho-D-gluconate. D-Glucono-1,5-lactone 6-phosphate + H2O <=> 6-Phospho-D-gluconate (R02035, EC 3.1.1.31). Catalysed by 6-phosphogluconolactonase: Oscil6304_4757.
Step 3: 6-Phospho-D-gluconate => D-Ribulose 5-phosphate. 6-Phospho-D-gluconate + NADP+ <=> D-Ribulose 5-phosphate + CO2 + NADPH + H+ (R01528, EC 1.1.1.44). Catalysed by 6-phosphogluconate dehydrogenase: Oscil6304_4847. Alternatively: 6-Phospho-D-gluconate + NAD+ <=> D-Ribulose 5-phosphate + CO2 + NADH + H+ (R10221, EC 1.1.1.343). Catalysed by 6-phosphogluconate dehydrogenase: Oscil6304_4847.
Step 4: D-Ribulose 5-phosphate <=> D-Xylulose 5-phosphate. Reaction R01529 (Oscil6304_4247), as in step 13 of reaction sequence 1.
Step 5: From the product of step 3: D-Ribulose 5-phosphate <=> D-Ribose 5-phosphate. Reaction R01056 (Oscil6304_0914), as in step 12 of reaction sequence 1.
Step 6: D-Ribose 5-phosphate + D-Xylulose 5-phosphate <=> Sedoheptulose 7-phosphate + D-Glyceraldehyde 3-phosphate. Reaction R01641 (Oscil6304_3599), as in step 11 of reaction sequence 1.
Step 7: Sedoheptulose 7-phosphate + D-Glyceraldehyde 3-phosphate <=> D-Erythrose 4-phosphate + D-Fructose 6-phosphate. Reaction R08575 (Oscil6304_1001), as in step 9 of reaction sequence 1.
Step 8: D-Erythrose 4-phosphate + D-Xylulose 5-phosphate <=> D-Fructose 6-phosphate + D-Glyceraldehyde 3-phosphate. Reaction R01067 (Oscil6304_3599), as in step 7 of reaction sequence 1.
Step 9: D-Fructose 6-phosphate <=> alpha-D-Glucose 6-phosphate. Reaction R13199 (Oscil6304_0583), as in step 2 of reaction sequence 2.
Step 10: alpha-D-Glucose 6-phosphate <=> beta-D-Glucose 6-phosphate (R02739, EC 5.3.1.9). Catalysed by glucose-6-phosphate isomerase: Oscil6304_0583.

[Reaction sequence 4]
Step 1: Glycine + Lipoylprotein <=> [Protein]-S8-aminomethyldihydrolipoyllysine + CO2 (R03425, EC 1.4.4.2). Catalysed by glycine cleavage system P protein (glycine dehydrogenase): Oscil6304_4395.
Step 2: [Protein]-S8-aminomethyldihydrolipoyllysine + Tetrahydrofolate <=> Dihydrolipoylprotein + 5,10-Methylenetetrahydrofolate + Ammonia (R04125, EC 2.1.2.10). Catalysed by glycine cleavage system T protein (aminomethyltransferase): Oscil6304_5086.
Step 3: Dihydrolipoylprotein => Lipoylprotein. Dihydrolipoylprotein + NAD+ <=> Lipoylprotein + NADH + H+ (R03815, EC 1.8.1.4). Catalysed by dihydrolipoyl dehydrogenase: Oscil6304_1602.
Step 4: From the substrate of step 2: Glycine + Tetrahydrofolate => Ammonia + 5,10-Methylenetetrahydrofolate. Glycine + Tetrahydrofolate + NAD+ <=> 5,10-Methylenetetrahydrofolate + Ammonia + CO2 + NADH + H+ (R01221, EC 1.4.1.27). Catalysed by glycine cleavage system P protein (glycine dehydrogenase): Oscil6304_4395; dihydrolipoyl dehydrogenase: Oscil6304_1602; glycine cleavage system T protein (aminomethyltransferase): Oscil6304_5086; glycine cleavage system H protein: Oscil6304_4394.

[Reaction sequence 5]
Step 1: Oxaloacetate + Acetyl-CoA <=> Citrate. Citrate + CoA <=> Acetyl-CoA + H2O + Oxaloacetate (R00351, EC 2.3.3.1, 2.3.3.5). Catalysed by citrate synthase: Oscil6304_2990.
Step 2: Citrate => Isocitrate. Citrate <=> cis-Aconitate + H2O (R01325, EC 4.2.1.3). Catalysed by aconitate hydratase 2 / 2-methylisocitrate dehydratase: Oscil6304_4975. Then: Isocitrate <=> cis-Aconitate + H2O (R01900, EC 4.2.1.3). Catalysed by aconitate hydratase 2 / 2-methylisocitrate dehydratase: Oscil6304_4975. Alternatively: Citrate <=> Isocitrate (R01324, EC 4.2.1.3). Catalysed by aconitate hydratase 2 / 2-methylisocitrate dehydratase: Oscil6304_4975.
Step 3: Isocitrate => 2-Oxoglutarate. Isocitrate + NADP+ <=> Oxalosuccinate + NADPH + H+ (R01899, EC 1.1.1.42). Catalysed by isocitrate dehydrogenase: Oscil6304_1244. Then: Oxalosuccinate <=> 2-Oxoglutarate + CO2 (R00268, EC 1.1.1.42). Catalysed by isocitrate dehydrogenase: Oscil6304_1244. Alternatively: Isocitrate + NADP+ <=> 2-Oxoglutarate + CO2 + NADPH + H+ (R00267, EC 1.1.1.42). Catalysed by isocitrate dehydrogenase: Oscil6304_1244.

[Reaction sequence 6]
Step 1: Pyruvate + Thiamin diphosphate => 2-(alpha-Hydroxyethyl)thiamine diphosphate. Pyruvate + Thiamin diphosphate <=> 2-(alpha-Hydroxyethyl)thiamine diphosphate + CO2 (R00014, EC 1.2.4.1). Catalysed by pyruvate dehydrogenase E1 component subunit alpha: Oscil6304_0884; pyruvate dehydrogenase E1 component subunit beta: Oscil6304_2019.
Step 2: 2-(alpha-Hydroxyethyl)thiamine diphosphate + Enzyme N6-(lipoyl)lysine <=> [Dihydrolipoyllysine-residue acetyltransferase] S-acetyldihydrolipoyllysine + Thiamin diphosphate (R03270, EC 1.2.4.1). Catalysed by pyruvate dehydrogenase E1 component subunit alpha: Oscil6304_0884; pyruvate dehydrogenase E1 component subunit beta: Oscil6304_2019.
Step 3: [Dihydrolipoyllysine-residue acetyltransferase] S-acetyldihydrolipoyllysine => Acetyl-CoA + Enzyme N6-(dihydrolipoyl)lysine. Acetyl-CoA + Enzyme N6-(dihydrolipoyl)lysine <=> CoA + [Dihydrolipoyllysine-residue acetyltransferase] S-acetyldihydrolipoyllysine (R02569, EC 2.3.1.12). Catalysed by pyruvate dehydrogenase E2 component (dihydrolipoyllysine-residue acetyltransferase): Oscil6304_0035.
- Alternative to steps 1-3: Pyruvate => Acetyl-CoA. Pyruvate + CoA + NAD+ <=> Acetyl-CoA + CO2 + NADH + H+ (R00209, EC 1.2.1.104). Catalysed by pyruvate dehydrogenase E1 component subunit alpha: Oscil6304_0884; pyruvate dehydrogenase E1 component subunit beta: Oscil6304_2019; dihydrolipoyl dehydrogenase: Oscil6304_1602; pyruvate dehydrogenase E2 component (dihydrolipoyllysine-residue acetyltransferase): Oscil6304_0035. Alternatively: 2 Reduced ferredoxin + Acetyl-CoA + CO2 + 2 H+ <=> 2 Oxidized ferredoxin + Pyruvate + CoA (R01196, EC 1.2.7.1). Catalysed by pyruvate-ferredoxin/flavodoxin oxidoreductase: Oscil6304_5923. Alternatively: Pyruvate + CoA + Oxidized flavodoxin <=> Acetyl-CoA + CO2 + Reduced flavodoxin (R10866, EC 1.2.8.1). Catalysed by pyruvate-ferredoxin/flavodoxin oxidoreductase: Oscil6304_5923.
Step 4: Enzyme N6-(dihydrolipoyl)lysine => Enzyme N6-(lipoyl)lysine. Enzyme N6-(dihydrolipoyl)lysine + NAD+ <=> Enzyme N6-(lipoyl)lysine + NADH + H+ (R07618, EC 1.8.1.4). Catalysed by dihydrolipoyl dehydrogenase: Oscil6304_1602.

[Reaction sequence 7]
Step 1: L-Serine => O-Acetyl-L-serine. L-Serine + Acetyl-CoA <=> O-Acetyl-L-serine + CoA (R00586, EC 2.3.1.30). Catalysed by serine O-acetyltransferase: Oscil6304_5798.
Step 2: O-Acetyl-L-serine + Hydrogen sulfide => L-Cysteine. O-Acetyl-L-serine + Hydrogen sulfide <=> L-Cysteine + Acetate (R00897, EC 2.5.1.47). Catalysed by cysteine synthase: Oscil6304_1829, Oscil6304_2916, Oscil6304_5974.

[Reaction sequence 8]
Step 1: Phosphoenolpyruvate + CO2 => Oxaloacetate. Orthophosphate + Oxaloacetate <=> H2O + Phosphoenolpyruvate + CO2 (R00345, EC 4.1.1.31). Catalysed by phosphoenolpyruvate carboxylase: Oscil6304_4786.
Step 2: Oxaloacetate <=> (S)-Malate. (S)-Malate + NAD+ <=> Oxaloacetate + NADH + H+ (R00342, EC 1.1.1.37). Catalysed by malate dehydrogenase: Oscil6304_5304.

[Reaction sequence 9 (genes listed for only part of it)]
Step 1: Acetyl-CoA <=> Pyruvate. Reaction R01196 (Oscil6304_5923), as in the alternative to steps 1-3 of reaction sequence 6. Alternatively: Reaction R10866 (Oscil6304_5923), as in the alternative to steps 1-3 of reaction sequence 6.
Step 2: Pyruvate => Phosphoenolpyruvate. ATP + Pyruvate + H2O <=> AMP + Phosphoenolpyruvate + Orthophosphate (R00199, EC 2.7.9.2). Catalysed by pyruvate, water dikinase: Oscil6304_1994, Oscil6304_3193, Oscil6304_5867.
Step 3: Phosphoenolpyruvate => Oxaloacetate. Reaction R00345 (Oscil6304_4786), as in step 1 of reaction sequence 8.
Step 4: Oxaloacetate <=> (S)-Malate. Reaction R00342 (Oscil6304_5304), as in step 2 of reaction sequence 8.
Step 5: (S)-Malate <=> Fumarate. Reaction R01082. No gene is listed for this step.
Step 6: Fumarate <=> Succinate. Quinone + Succinate <=> Hydroquinone + Fumarate (R02164, EC 1.3.5.1). Catalysed by succinate dehydrogenase flavoprotein subunit: Oscil6304_3998; succinate dehydrogenase iron-sulfur subunit: Oscil6304_3398; succinate dehydrogenase cytochrome b subunit: Oscil6304_3596.
Step 7: Succinate <=> Succinyl-CoA. ATP + Succinate + CoA <=> ADP + Orthophosphate + Succinyl-CoA (R00405, EC 6.2.1.5). Catalysed by succinyl-CoA synthetase alpha subunit: Oscil6304_2438; succinyl-CoA synthetase beta subunit: Oscil6304_2437.
Step 8: Succinyl-CoA <=> 2-Oxoglutarate. Reaction R01197. No gene is listed for this step.
Step 9: 2-Oxoglutarate <=> Isocitrate. Reaction R00267 (Oscil6304_1244), as in step 3 of reaction sequence 5.
Step 10: Isocitrate => cis-Aconitate. Reaction R01900 (Oscil6304_4975), as in step 2 of reaction sequence 5.
Step 11: cis-Aconitate => Citrate. Reaction R01325 (Oscil6304_4975), as in step 2 of reaction sequence 5.
Step 12: Citrate => (3S)-Citryl-CoA. Reaction R01322. No gene is listed for this step.
Step 13: (3S)-Citryl-CoA => Oxaloacetate + Acetyl-CoA. Reaction R00354. No gene is listed for this step.

[Further reactions]
- Acetyl-CoA => Malonyl-CoA. ATP + Acetyl-CoA + HCO3- <=> ADP + Orthophosphate + Malonyl-CoA (R00742, EC 6.4.1.2). Catalysed by acetyl-CoA carboxylase, biotin carboxylase subunit: Oscil6304_0004; acetyl-CoA carboxylase carboxyl transferase subunit alpha: Oscil6304_2072; acetyl-CoA carboxylase carboxyl transferase subunit beta: Oscil6304_2842; acetyl-CoA carboxylase biotin carboxyl carrier protein: Oscil6304_0608.
- D-Ribulose 1,5-bisphosphate => 2-Phosphoglycolate + 3-Phospho-D-glycerate. D-Ribulose 1,5-bisphosphate + Oxygen <=> 3-Phospho-D-glycerate + 2-Phosphoglycolate (R03140, EC 4.1.1.39). Catalysed by ribulose-bisphosphate carboxylase large chain: Oscil6304_0955; ribulose-bisphosphate carboxylase small chain: Oscil6304_0953.
- Glycine => L-Serine. 5,10-Methylenetetrahydrofolate + Glycine + H2O <=> Tetrahydrofolate + L-Serine (R00945, EC 2.1.2.1). Catalysed by glycine hydroxymethyltransferase: Oscil6304_5275.
- D-Glycerate => 3-Phospho-D-glycerate. ATP + D-Glycerate <=> ADP + 3-Phospho-D-glycerate (R01514, EC 2.7.1.31). Catalysed by D-glycerate 3-kinase: Oscil6304_1432.
- (S)-Malate <=> Pyruvate. (S)-Malate + NAD+ <=> Pyruvate + CO2 + NADH + H+ (R00214, EC 1.1.1.38). Catalysed by malate dehydrogenase (oxaloacetate-decarboxylating): Oscil6304_0260.
- Coenzyme M 7-mercaptoheptanoylthreonine-phosphate heterodisulfide => Coenzyme B + Coenzyme M. Coenzyme B + Coenzyme M + 2 Oxidized ferredoxin <=> Coenzyme M 7-mercaptoheptanoylthreonine-phosphate heterodisulfide + 2 Reduced ferredoxin + 2 H+ (R11931, EC 1.8.7.3). Catalysed by heterodisulfide reductase subunit B2: Oscil6304_5892; heterodisulfide reductase subunit C2: Oscil6304_5893.
- Coenzyme M 7-mercaptoheptanoylthreonine-phosphate heterodisulfide => Coenzyme B + Coenzyme M. Coenzyme B + Coenzyme M + 2 Coenzyme F420 + 2 Reduced ferredoxin + 2 H+ <=> Coenzyme M 7-mercaptoheptanoylthreonine-phosphate heterodisulfide + 2 Reduced coenzyme F420 + 2 Oxidized ferredoxin (R11928, EC 1.8.98.4). Catalysed by heterodisulfide reductase subunit B2: Oscil6304_5892; heterodisulfide reductase subunit C2: Oscil6304_5893.
- Coenzyme M 7-mercaptoheptanoylthreonine-phosphate heterodisulfide => Coenzyme B + Coenzyme M. Coenzyme B + Coenzyme M + 2 Reduced ferredoxin + 2 H+ <=> Coenzyme M 7-mercaptoheptanoylthreonine-phosphate heterodisulfide + 2 Oxidized ferredoxin + 2 Hydrogen (R11943, EC 1.8.98.5). Catalysed by heterodisulfide reductase subunit B2: Oscil6304_5892; heterodisulfide reductase subunit C2: Oscil6304_5893.
- Coenzyme M 7-mercaptoheptanoylthreonine-phosphate heterodisulfide => Coenzyme B + Coenzyme M. Coenzyme B + Coenzyme M + 2 Reduced ferredoxin + 2 CO2 + 2 H+ <=> Coenzyme M 7-mercaptoheptanoylthreonine-phosphate heterodisulfide + 2 Oxidized ferredoxin + 2 Formate (R11944, EC 1.8.98.6). Catalysed by heterodisulfide reductase subunit B2: Oscil6304_5892; heterodisulfide reductase subunit C2: Oscil6304_5893.
- Acetate <=> Acetyl phosphate. ATP + Acetate <=> ADP + Acetyl phosphate (R00315, EC 2.7.2.1). Catalysed by acetate kinase: Oscil6304_5660.
- Acetate => Acetyl-CoA. ATP + Acetate + CoA <=> AMP + Diphosphate + Acetyl-CoA (R00235, EC 6.2.1.1). Catalysed by acetyl-CoA synthetase: Oscil6304_2513.
- 10-Formyltetrahydrofolate => 5,10-Methenyltetrahydrofolate. 5,10-Methenyltetrahydrofolate + H2O <=> 10-Formyltetrahydrofolate + H+ (R01655, EC 3.5.4.9). Catalysed by methylenetetrahydrofolate dehydrogenase (NADP+) / methenyltetrahydrofolate cyclohydrolase: Oscil6304_4874.
- 5,10-Methenyltetrahydrofolate => 5,10-Methylenetetrahydrofolate. 5,10-Methylenetetrahydrofolate + NADP+ <=> 5,10-Methenyltetrahydrofolate + NADPH (R01220, EC 1.5.1.5). Catalysed by methylenetetrahydrofolate dehydrogenase (NADP+) / methenyltetrahydrofolate cyclohydrolase: Oscil6304_4874.
- 5,10-Methylenetetrahydrofolate => 5-Methyltetrahydrofolate. 5-Methyltetrahydrofolate + NAD+ <=> 5,10-Methylenetetrahydrofolate + NADH + H+ (R07168, EC 1.5.1.54). Catalysed by methylenetetrahydrofolate reductase (NADH): Oscil6304_1939.
- 2-Dehydro-3-deoxy-6-phospho-D-gluconate <=> D-Glyceraldehyde 3-phosphate + Pyruvate (R05605, EC 4.1.2.14). Catalysed by 2-dehydro-3-deoxyphosphogluconate aldolase / (4S)-4-hydroxy-2-oxoglutarate aldolase: Oscil6304_0314.
- Oxaloacetate => Phosphoenolpyruvate. ATP + Oxaloacetate <=> ADP + Phosphoenolpyruvate + CO2 (R00341, EC 4.1.1.49). Catalysed by phosphoenolpyruvate carboxykinase (ATP): Oscil6304_5335.
- 3-Phospho-D-glycerate => 3-Phosphonooxypyruvate. 3-Phospho-D-glycerate + NAD+ <=> 3-Phosphonooxypyruvate + NADH + H+ (R01513, EC 1.1.1.95). Catalysed by D-3-phosphoglycerate dehydrogenase / 2-oxoglutarate reductase: Oscil6304_4997.
- D-Ribose 5-phosphate <=> 5-Phospho-alpha-D-ribose 1-diphosphate. ATP + D-Ribose 5-phosphate <=> AMP + 5-Phospho-alpha-D-ribose 1-diphosphate (R01049, EC 2.7.6.1). Catalysed by ribose-phosphate pyrophosphokinase: Oscil6304_1809.
- 2-Oxoglutarate <=> L-Glutamate. L-Glutamate + NADP+ + H2O <=> 2-Oxoglutarate + Ammonia + NADPH + H+ (R00248, EC 1.4.1.3). Catalysed by glutamate dehydrogenase (NAD(P)+): Oscil6304_5606.
- (Z)-But-2-ene-1,2,3-tricarboxylate <=> (2S,3R)-3-Hydroxybutane-1,2,3-tricarboxylate. (2S,3R)-3-Hydroxybutane-1,2,3-tricarboxylate <=> (Z)-But-2-ene-1,2,3-tricarboxylate + H2O (R04425, EC 4.2.1.99). Catalysed by aconitate hydratase 2 / 2-methylisocitrate dehydratase: Oscil6304_4975.
- 2-Oxoglutarate => Succinyl-CoA. 2-Oxoglutarate + CoA + NAD+ <=> Succinyl-CoA + CO2 + NADH + H+ (R08549, EC 1.2.1.105). Catalysed by dihydrolipoyl dehydrogenase: Oscil6304_1602.
- alpha-D-Glucose 6-phosphate <=> beta-D-Fructose 6-phosphate (R02740, EC 5.3.1.9). Catalysed by glucose-6-phosphate isomerase: Oscil6304_0583.
- L-Serine => Ammonia + Pyruvate. L-Serine <=> Pyruvate + Ammonia (R00220, EC 4.3.1.19). Catalysed by threonine dehydratase: Oscil6304_3722.
- D-Gluconic acid => 6-Phospho-D-gluconate. ATP + D-Gluconic acid <=> ADP + 6-Phospho-D-gluconate (R01737, EC 2.7.1.12). Catalysed by gluconokinase: Oscil6304_5946.
- Formaldehyde => Formate. S-Formylglutathione + H2O <=> Formate + Glutathione (R00527, EC 3.1.2.12). Catalysed by S-formylglutathione hydrolase: Oscil6304_0593.
- Formaldehyde => Formate. S-(Hydroxymethyl)glutathione + NAD+ <=> S-Formylglutathione + NADH + H+ (R06983, EC 1.1.1.284). Catalysed by S-(hydroxymethyl)glutathione dehydrogenase / alcohol dehydrogenase: Oscil6304_0594.
- Links beta-D-Glucose and D-Glucono-1,5-lactone. beta-D-Glucose + NAD+ <=> D-Glucono-1,5-lactone + NADH + H+ (R01520, EC 1.1.1.47). Catalysed by glucose 1-dehydrogenase: Oscil6304_3251.
- Links beta-D-Glucose and D-Glucono-1,5-lactone. beta-D-Glucose + NADP+ <=> D-Glucono-1,5-lactone + NADPH + H+ (R01521, EC 1.1.1.47). Catalysed by glucose 1-dehydrogenase: Oscil6304_3251.

This pathway is Carbon metabolism - Oxynema acuminatum.
KEGG pathway oac01200
Class: Pathway map

[Modules complete in this genome]
- Cysteine biosynthesis, serine => cysteine (M00021)
- Citrate cycle, first carbon oxidation, oxaloacetate => 2-oxoglutarate (M00010)
- Glycolysis, core module involving three-carbon compounds (M00002)
- Pentose phosphate pathway (Pentose phosphate cycle) (M00004)
- PRPP biosynthesis, ribose-5P => PRPP (M00005)
- Pentose phosphate pathway, oxidative phase, glucose-6P => ribulose-5P (M00006)
- Glycolysis (Embden-Meyerhof pathway), glucose => pyruvate (M00001)
- Pentose phosphate pathway, non-oxidative phase, fructose-6P => ribose-5P (M00007)
- Glycine cleavage system (M00621)
- CAM (Crassulacean acid metabolism), dark (M00168)
- Pyruvate oxidation, pyruvate => acetyl-CoA (M00307)
- Reductive pentose phosphate cycle (Calvin cycle) (M00165)
